# Carbon metabolism - Halopseudomonas pelagia
KEGG pathway hpeg01200
Organism: Halopseudomonas pelagia (Prokaryotes > Bacteria > other Gammaproteobacteria > Halopseudomonas)
Genes are placed on KEGG's reference pathway by orthology. The organism may not use every step.
Class: Pathway map

Carbon metabolism is the most basic aspect of life. This map presents an overall view of central carbon metabolism, where the number of carbons is shown for each compound denoted by a circle, excluding a cofactor (CoA, CoM, THF, or THMPT) that is replaced by an asterisk. The map contains carbon utilization pathways of glycolysis (map00010), pentose phosphate pathway (map00030), and citrate cycle (map00020), and six known carbon fixation pathways (map00710 and map00720) as well as some pathways of methane metabolism (map00680). The six carbon fixation pathways are: (1) reductive pentose phosphate cycle (Calvin cycle) in plants and cyanobacteria that perform oxygenic photosynthesis, (2) reductive citrate cycle in photosynthetic green sulfur bacteria and some chemolithoautotrophs, (3) 3-hydroxypropionate bi-cycle in photosynthetic green nonsulfur bacteria, two variants of 4-hydroxybutyrate pathways in Crenarchaeota called (4) hydroxypropionate-hydroxybutyrate cycle and (5) dicarboxylate-hydroxybutyrate cycle, and (6) reductive acetyl-CoA pathway in methanogenic bacteria.

Citrate cycle (TCA cycle, Krebs cycle) (module M00009, complete in this genome):
Step 1: Acetyl-CoA + Oxaloacetate <=> Citrate. Citrate + CoA <=> Acetyl-CoA + H2O + Oxaloacetate (R00351, EC 2.3.3.1, 2.3.3.5). Catalysed by citrate synthase: gltA (EAO82_10745); 2-methylcitrate synthase: EAO82_14670.
Step 2: Citrate => Isocitrate. Citrate <=> cis-Aconitate + H2O (R01325, EC 4.2.1.3). Catalysed by aconitate hydratase: acnA (EAO82_15570); aconitate hydratase 2 / 2-methylisocitrate dehydratase: acnB (EAO82_13430). Then: Isocitrate <=> cis-Aconitate + H2O (R01900, EC 4.2.1.3). Catalysed by aconitate hydratase: acnA; aconitate hydratase 2 / 2-methylisocitrate dehydratase: acnB. Alternatively: Citrate <=> Isocitrate (R01324, EC 4.2.1.3). Catalysed by aconitate hydratase: acnA; aconitate hydratase 2 / 2-methylisocitrate dehydratase: acnB.
Step 3: Isocitrate => 2-Oxoglutarate. Isocitrate + NADP+ <=> Oxalosuccinate + NADPH + H+ (R01899, EC 1.1.1.42). Catalysed by isocitrate dehydrogenase: EAO82_12955. Then: Oxalosuccinate <=> 2-Oxoglutarate + CO2 (R00268, EC 1.1.1.42). Catalysed by isocitrate dehydrogenase: EAO82_12955. Alternatively: Isocitrate + NADP+ <=> 2-Oxoglutarate + CO2 + NADPH + H+ (R00267, EC 1.1.1.42). Catalysed by isocitrate dehydrogenase: EAO82_12955.
Step 4: 2-Oxoglutarate + Enzyme N6-(lipoyl)lysine => [Dihydrolipoyllysine-residue succinyltransferase] S-succinyldihydrolipoyllysine. 2-Oxoglutarate + Thiamin diphosphate <=> 3-Carboxy-1-hydroxypropyl-ThPP + CO2 (R00621, EC 1.2.4.2). Catalysed by 2-oxoglutarate dehydrogenase E1 component: EAO82_10770. Then: 3-Carboxy-1-hydroxypropyl-ThPP + Enzyme N6-(lipoyl)lysine <=> [Dihydrolipoyllysine-residue succinyltransferase] S-succinyldihydrolipoyllysine + Thiamin diphosphate (R03316, EC 1.2.4.2). Catalysed by 2-oxoglutarate dehydrogenase E1 component: EAO82_10770. Alternatively: 2-Oxoglutarate + Enzyme N6-(lipoyl)lysine <=> [Dihydrolipoyllysine-residue succinyltransferase] S-succinyldihydrolipoyllysine + CO2 (R01700, EC 1.2.4.2). Catalysed by 2-oxoglutarate dehydrogenase E1 component: EAO82_10770.
Step 5: [Dihydrolipoyllysine-residue succinyltransferase] S-succinyldihydrolipoyllysine => Succinyl-CoA + Enzyme N6-(dihydrolipoyl)lysine. Succinyl-CoA + Enzyme N6-(dihydrolipoyl)lysine <=> CoA + [Dihydrolipoyllysine-residue succinyltransferase] S-succinyldihydrolipoyllysine (R02570, EC 2.3.1.61). Catalysed by 2-oxoglutarate dehydrogenase E2 component (dihydrolipoamide succinyltransferase): odhB (EAO82_10775).
Step 6: Enzyme N6-(dihydrolipoyl)lysine => Enzyme N6-(lipoyl)lysine. Enzyme N6-(dihydrolipoyl)lysine + NAD+ <=> Enzyme N6-(lipoyl)lysine + NADH + H+ (R07618, EC 1.8.1.4). Catalysed by dihydrolipoyl dehydrogenase: lpdA (EAO82_10780).
Step 7: Succinyl-CoA <=> Succinate. ATP + Succinate + CoA <=> ADP + Orthophosphate + Succinyl-CoA (R00405, EC 6.2.1.5). Catalysed by succinyl-CoA synthetase alpha subunit: sucD (EAO82_10790); succinyl-CoA synthetase beta subunit: EAO82_10785.
Step 8: Succinate <=> Fumarate. Quinone + Succinate <=> Hydroquinone + Fumarate (R02164, EC 1.3.5.1). Catalysed by succinate dehydrogenase flavoprotein subunit: EAO82_10760; succinate dehydrogenase iron-sulfur subunit: EAO82_10765; succinate dehydrogenase cytochrome b subunit: sdhC (EAO82_10750); succinate dehydrogenase membrane anchor subunit: sdhD (EAO82_10755).
Step 9: Fumarate <=> (S)-Malate. (S)-Malate <=> Fumarate + H2O (R01082, EC 4.2.1.2). Catalysed by fumarate hydratase, class I: EAO82_16395; fumarate hydratase, class II: fumC (EAO82_08360).
Step 10: (S)-Malate => Oxaloacetate. (S)-Malate + Quinone <=> Oxaloacetate + Hydroquinone (R00361, EC 1.1.5.4). Catalysed by malate dehydrogenase (quinone): mqo (EAO82_17775).

Glycolysis, core module involving three-carbon compounds (module M00002, complete in this genome):
Step 1: Glycerone phosphate <=> D-Glyceraldehyde 3-phosphate. D-Glyceraldehyde 3-phosphate <=> Glycerone phosphate (R01015, EC 5.3.1.1). Catalysed by triosephosphate isomerase (TIM): EAO82_04465.
Step 2: D-Glyceraldehyde 3-phosphate <=> 3-Phospho-D-glyceroyl phosphate. D-Glyceraldehyde 3-phosphate + Orthophosphate + NAD+ <=> 3-Phospho-D-glyceroyl phosphate + NADH + H+ (R01061, EC 1.2.1.12). Catalysed by glyceraldehyde 3-phosphate dehydrogenase (phosphorylating): EAO82_14110.
Step 3: 3-Phospho-D-glyceroyl phosphate <=> 3-Phospho-D-glycerate. ATP + 3-Phospho-D-glycerate <=> ADP + 3-Phospho-D-glyceroyl phosphate (R01512, EC 2.7.2.3). Catalysed by phosphoglycerate kinase: pgk (EAO82_19425).
Step 4: 3-Phospho-D-glycerate <=> 2-Phospho-D-glycerate. 2-Phospho-D-glycerate <=> 3-Phospho-D-glycerate (R01518, EC 5.4.2.12). Catalysed by 2,3-bisphosphoglycerate-independent phosphoglycerate mutase: EAO82_20650.
Step 5: 2-Phospho-D-glycerate <=> Phosphoenolpyruvate. 2-Phospho-D-glycerate <=> Phosphoenolpyruvate + H2O (R00658, EC 4.2.1.11). Catalysed by enolase 1/2/3: EAO82_06610.
Step 6: Phosphoenolpyruvate => Pyruvate. ATP + Pyruvate <=> ADP + Phosphoenolpyruvate (R00200, EC 2.7.1.40). Catalysed by pyruvate kinase: pyk (EAO82_16355).

Methylcitrate cycle (module M00982, complete in this genome):
Step 1: Oxaloacetate + Propanoyl-CoA <=> 2-Methylcitrate. 2-Methylcitrate + CoA <=> Propanoyl-CoA + Oxaloacetate + H2O (R00931, EC 2.3.3.5). Catalysed by 2-methylcitrate synthase: EAO82_14670.
Step 2: 2-Methylcitrate => 2-Methyl-trans-aconitate. 2-Methylcitrate <=> 2-Methyl-trans-aconitate + H2O (R11263, EC 4.2.1.117). Catalysed by 2-methylcitrate dehydratase (2-methyl-trans-aconitate forming): acnD (EAO82_14665).
Step 3: 2-Methyl-trans-aconitate <=> (Z)-But-2-ene-1,2,3-tricarboxylate (R11264, EC 5.3.3.-). Catalysed by 2-methylaconitate isomerase: prpF (EAO82_14660).
Step 4: (Z)-But-2-ene-1,2,3-tricarboxylate <=> (2S,3R)-3-Hydroxybutane-1,2,3-tricarboxylate. (2S,3R)-3-Hydroxybutane-1,2,3-tricarboxylate <=> (Z)-But-2-ene-1,2,3-tricarboxylate + H2O (R04425, EC 4.2.1.99). Catalysed by aconitate hydratase 2 / 2-methylisocitrate dehydratase: acnB; aconitate hydratase A / 2-methylisocitrate dehydratase: acnA.
Step 5: (2S,3R)-3-Hydroxybutane-1,2,3-tricarboxylate <=> Succinate. (2S,3R)-3-Hydroxybutane-1,2,3-tricarboxylate <=> Pyruvate + Succinate (R00409, EC 4.1.3.30). Catalysed by isocitrate/methylisocitrate lyase: EAO82_13000; methylisocitrate lyase: EAO82_14675.
Step 6: Succinate <=> Fumarate. Reaction R02164 (EAO82_10760, EAO82_10765, sdhC, sdhD), as in step 8 of module M00009.
Step 7: Fumarate <=> (S)-Malate. Reaction R01082 (EAO82_16395, fumC), as in step 9 of module M00009.
Step 8: (S)-Malate => Oxaloacetate. Reaction R00361 (mqo), as in step 10 of module M00009.

Pentose phosphate pathway, non-oxidative phase, fructose-6P => ribose-5P (module M00007, complete in this genome):
Step 1: D-Fructose 6-phosphate + D-Glyceraldehyde 3-phosphate <=> D-Erythrose 4-phosphate + D-Xylulose 5-phosphate (R01067, EC 2.2.1.1). Catalysed by transketolase: tkt (EAO82_19435).
Step 2: D-Erythrose 4-phosphate + D-Fructose 6-phosphate <=> Sedoheptulose 7-phosphate + D-Glyceraldehyde 3-phosphate. Sedoheptulose 7-phosphate + D-Glyceraldehyde 3-phosphate <=> D-Erythrose 4-phosphate + D-Fructose 6-phosphate (R08575, EC 2.2.1.2). Catalysed by transaldolase: tal (EAO82_10545).
Step 3: Sedoheptulose 7-phosphate + D-Glyceraldehyde 3-phosphate <=> D-Ribose 5-phosphate + D-Xylulose 5-phosphate (R01641, EC 2.2.1.1). Catalysed by transketolase: tkt.
Step 4: D-Xylulose 5-phosphate <=> D-Ribulose 5-phosphate. D-Ribulose 5-phosphate <=> D-Xylulose 5-phosphate (R01529, EC 5.1.3.1). Catalysed by ribulose-phosphate 3-epimerase: EAO82_19555.
Step 5: D-Ribulose 5-phosphate <=> D-Ribose 5-phosphate. D-Ribose 5-phosphate <=> D-Ribulose 5-phosphate (R01056, EC 5.3.1.6). Catalysed by ribose 5-phosphate isomerase A: rpiA (EAO82_19220).

Entner-Doudoroff pathway, glucose-6P => glyceraldehyde-3P + pyruvate (module M00008, complete in this genome):
Step 1: beta-D-Glucose 6-phosphate => D-Glucono-1,5-lactone 6-phosphate. beta-D-Glucose 6-phosphate + NADP+ <=> D-Glucono-1,5-lactone 6-phosphate + NADPH + H+ (R02736, EC 1.1.1.363, 1.1.1.49). Catalysed by glucose-6-phosphate 1-dehydrogenase: zwf (EAO82_02365).
Step 2: D-Glucono-1,5-lactone 6-phosphate => 6-Phospho-D-gluconate. D-Glucono-1,5-lactone 6-phosphate + H2O <=> 6-Phospho-D-gluconate (R02035, EC 3.1.1.31). Catalysed by 6-phosphogluconolactonase: pgl (EAO82_16345).
Step 3: 6-Phospho-D-gluconate => 2-Dehydro-3-deoxy-6-phospho-D-gluconate. 6-Phospho-D-gluconate <=> 2-Dehydro-3-deoxy-6-phospho-D-gluconate + H2O (R02036, EC 4.2.1.12). Catalysed by phosphogluconate dehydratase: EAO82_16350.
Step 4: 2-Dehydro-3-deoxy-6-phospho-D-gluconate <=> D-Glyceraldehyde 3-phosphate + Pyruvate (R05605, EC 4.1.2.14). Catalysed by 2-dehydro-3-deoxyphosphogluconate aldolase / (4S)-4-hydroxy-2-oxoglutarate aldolase: EAO82_16340.

Glycine cleavage system (module M00621, complete in this genome):
Step 1: Glycine + Lipoylprotein <=> [Protein]-S8-aminomethyldihydrolipoyllysine + CO2 (R03425, EC 1.4.4.2). Catalysed by glycine cleavage system P protein (glycine dehydrogenase): gcvP (EAO82_19145).
Step 2: [Protein]-S8-aminomethyldihydrolipoyllysine + Tetrahydrofolate <=> Dihydrolipoylprotein + 5,10-Methylenetetrahydrofolate + Ammonia (R04125, EC 2.1.2.10). Catalysed by glycine cleavage system T protein (aminomethyltransferase): gcvT (EAO82_19155).
Step 3: Dihydrolipoylprotein => Lipoylprotein. Dihydrolipoylprotein + NAD+ <=> Lipoylprotein + NADH + H+ (R03815, EC 1.8.1.4). Catalysed by dihydrolipoyl dehydrogenase: lpdA.
Step 4: From the substrate of step 2: Glycine + Tetrahydrofolate => Ammonia + 5,10-Methylenetetrahydrofolate. Glycine + Tetrahydrofolate + NAD+ <=> 5,10-Methylenetetrahydrofolate + Ammonia + CO2 + NADH + H+ (R01221, EC 1.4.1.27). Catalysed by glycine cleavage system P protein (glycine dehydrogenase): gcvP; dihydrolipoyl dehydrogenase: lpdA; glycine cleavage system T protein (aminomethyltransferase): gcvT; glycine cleavage system H protein: gcvH (EAO82_19150).

Serine biosynthesis, glycerate-3P => serine (module M00020, complete in this genome):
Step 1: 3-Phospho-D-glycerate => 3-Phosphonooxypyruvate. 3-Phospho-D-glycerate + NAD+ <=> 3-Phosphonooxypyruvate + NADH + H+ (R01513, EC 1.1.1.95). Catalysed by D-3-phosphoglycerate dehydrogenase / 2-oxoglutarate reductase: EAO82_19240.
Step 2: 3-Phosphonooxypyruvate => O-Phospho-L-serine. O-Phospho-L-serine + 2-Oxoglutarate <=> 3-Phosphonooxypyruvate + L-Glutamate (R04173, EC 2.6.1.52). Catalysed by phosphoserine aminotransferase: serC (EAO82_08525).
Step 3: O-Phospho-L-serine => L-Serine. O-Phospho-L-serine + H2O <=> L-Serine + Orthophosphate (R00582, EC 3.1.3.3). Catalysed by phosphoserine phosphatase: serB (EAO82_17545); phosphoserine / homoserine phosphotransferase: thrH (EAO82_14700).

Cysteine biosynthesis, serine => cysteine (module M00021, complete in this genome):
Step 1: L-Serine => O-Acetyl-L-serine. L-Serine + Acetyl-CoA <=> O-Acetyl-L-serine + CoA (R00586, EC 2.3.1.30). Catalysed by serine O-acetyltransferase: cysE (EAO82_18420).
Step 2: O-Acetyl-L-serine + Hydrogen sulfide => L-Cysteine. O-Acetyl-L-serine + Hydrogen sulfide <=> L-Cysteine + Acetate (R00897, EC 2.5.1.47). Catalysed by cysteine synthase: cysK (EAO82_11745).

Phosphate acetyltransferase-acetate kinase pathway, acetyl-CoA => acetate (module M00579, complete in this genome):
Step 1: Acetyl-CoA <=> Acetyl phosphate. Acetyl-CoA + Orthophosphate <=> CoA + Acetyl phosphate (R00230, EC 2.3.1.8). Catalysed by phosphate acetyltransferase: EAO82_18610.
Step 2: Acetyl phosphate <=> Acetate. ATP + Acetate <=> ADP + Acetyl phosphate (R00315, EC 2.7.2.1). Catalysed by acetate kinase: EAO82_18605.

Reductive pentose phosphate cycle (Calvin cycle) (module M00165, partly present):
Step 1: CO2 + D-Ribulose 1,5-bisphosphate => 3-Phospho-D-glycerate. Reaction R00024. No gene is listed for this step.
Step 2: 3-Phospho-D-glycerate <=> 3-Phospho-D-glyceroyl phosphate. Reaction R01512 (pgk), as in step 3 of module M00002.
Step 3: 3-Phospho-D-glyceroyl phosphate <=> D-Glyceraldehyde 3-phosphate. Reaction R01061 (EAO82_14110), as in step 2 of module M00002.
Step 4: D-Glyceraldehyde 3-phosphate <=> Glycerone phosphate. Reaction R01015 (EAO82_04465), as in step 1 of module M00002.
Step 5: D-Glyceraldehyde 3-phosphate + Glycerone phosphate <=> D-Fructose 1,6-bisphosphate. D-Fructose 1,6-bisphosphate <=> Glycerone phosphate + D-Glyceraldehyde 3-phosphate (R01068, EC 4.1.2.13). Catalysed by fructose-bisphosphate aldolase, class II: fba (EAO82_19420).
Step 6: D-Fructose 1,6-bisphosphate => D-Fructose 6-phosphate. Reaction R00762. No gene is listed for this step.
Step 7: D-Fructose 6-phosphate + D-Glyceraldehyde 3-phosphate <=> D-Erythrose 4-phosphate + D-Xylulose 5-phosphate. Reaction R01067 (tkt), as in step 1 of module M00007.
Step 8: D-Erythrose 4-phosphate + Glycerone phosphate => Sedoheptulose 1,7-bisphosphate. Sedoheptulose 1,7-bisphosphate <=> Glycerone phosphate + D-Erythrose 4-phosphate (R01829, EC 4.1.2.13). Catalysed by fructose-bisphosphate aldolase, class II: fba.
Step 9: From the product of step 7: D-Erythrose 4-phosphate + D-Fructose 6-phosphate <=> Sedoheptulose 7-phosphate + D-Glyceraldehyde 3-phosphate. Reaction R08575 (tal), as in step 2 of module M00007.
Step 10: From the product of step 8: Sedoheptulose 1,7-bisphosphate => Sedoheptulose 7-phosphate. Reaction R01845. No gene is listed for this step.
Step 11: Sedoheptulose 7-phosphate + D-Glyceraldehyde 3-phosphate <=> D-Ribose 5-phosphate + D-Xylulose 5-phosphate. Reaction R01641 (tkt), as in step 3 of module M00007.
Step 12: D-Ribose 5-phosphate <=> D-Ribulose 5-phosphate. Reaction R01056 (rpiA), as in step 5 of module M00007.
Step 13: From the product of step 11: D-Xylulose 5-phosphate <=> D-Ribulose 5-phosphate. Reaction R01529 (EAO82_19555), as in step 4 of module M00007.
Step 14: D-Ribulose 5-phosphate => D-Ribulose 1,5-bisphosphate. Reaction R01523. No gene is listed for this step.

Pentose phosphate pathway (Pentose phosphate cycle) (module M00004, partly present):
Step 1: beta-D-Glucose 6-phosphate => D-Glucono-1,5-lactone 6-phosphate. Reaction R02736 (zwf), as in step 1 of module M00008. Alternatively: beta-D-Glucose 6-phosphate + NAD+ <=> D-Glucono-1,5-lactone 6-phosphate + NADH + H+ (R10907, EC 1.1.1.363). Catalysed by glucose-6-phosphate 1-dehydrogenase: zwf.
Step 2: D-Glucono-1,5-lactone 6-phosphate => 6-Phospho-D-gluconate. Reaction R02035 (pgl), as in step 2 of module M00008.
Step 3: 6-Phospho-D-gluconate => D-Ribulose 5-phosphate. Reaction R01528 or R10221. No gene is listed for this step.
Step 4: D-Ribulose 5-phosphate <=> D-Xylulose 5-phosphate. Reaction R01529 (EAO82_19555), as in step 4 of module M00007.
Step 5: From the product of step 3: D-Ribulose 5-phosphate <=> D-Ribose 5-phosphate. Reaction R01056 (rpiA), as in step 5 of module M00007.
Step 6: D-Ribose 5-phosphate + D-Xylulose 5-phosphate <=> Sedoheptulose 7-phosphate + D-Glyceraldehyde 3-phosphate. Reaction R01641 (tkt), as in step 3 of module M00007.
Step 7: Sedoheptulose 7-phosphate + D-Glyceraldehyde 3-phosphate <=> D-Erythrose 4-phosphate + D-Fructose 6-phosphate. Reaction R08575 (tal), as in step 2 of module M00007.
Step 8: D-Erythrose 4-phosphate + D-Xylulose 5-phosphate <=> D-Fructose 6-phosphate + D-Glyceraldehyde 3-phosphate. Reaction R01067 (tkt), as in step 1 of module M00007.
Step 9: D-Fructose 6-phosphate <=> alpha-D-Glucose 6-phosphate. alpha-D-Glucose 6-phosphate <=> D-Fructose 6-phosphate (R13199, EC 5.3.1.9). Catalysed by glucose-6-phosphate isomerase: EAO82_15795.
Step 10: alpha-D-Glucose 6-phosphate <=> beta-D-Glucose 6-phosphate (R02739, EC 5.3.1.9). Catalysed by glucose-6-phosphate isomerase: EAO82_15795.

Glyoxylate cycle (module M00012, partly present):
Step 1: Acetyl-CoA + Oxaloacetate <=> Citrate. Reaction R00351 (gltA, EAO82_14670), as in step 1 of module M00009.
Step 2: Citrate => cis-Aconitate. Reaction R01325 (acnA, acnB), as in step 2 of module M00009.
Step 3: cis-Aconitate => Isocitrate. Reaction R01900 (acnA, acnB), as in step 2 of module M00009.
Step 4: Isocitrate => Glyoxylate. Isocitrate <=> Succinate + Glyoxylate (R00479, EC 4.1.3.1). Catalysed by isocitrate/methylisocitrate lyase: EAO82_13000.
Step 5: Acetyl-CoA + Glyoxylate <=> (S)-Malate. (S)-Malate + CoA <=> Acetyl-CoA + H2O + Glyoxylate (R00472, EC 2.3.3.9). Catalysed by malate synthase: EAO82_16390, EAO82_19260.
Step 6: (S)-Malate <=> Oxaloacetate. Reaction R00342. No gene is listed for this step.

C4-dicarboxylic acid cycle, phosphoenolpyruvate carboxykinase type (module M00170, partly present):
Step 1: Phosphoenolpyruvate => Oxaloacetate. Orthophosphate + Oxaloacetate <=> H2O + Phosphoenolpyruvate + CO2 (R00345, EC 4.1.1.31). Catalysed by phosphoenolpyruvate carboxylase: EAO82_06400.
Step 2: Oxaloacetate <=> L-Aspartate. Reaction R00355. No gene is listed for this step.
Step 3: L-Aspartate <=> Oxaloacetate. Reaction R00355. No gene is listed for this step.
Step 4: Oxaloacetate => Phosphoenolpyruvate. ATP + Oxaloacetate <=> ADP + Phosphoenolpyruvate + CO2 (R00341, EC 4.1.1.49). Catalysed by phosphoenolpyruvate carboxykinase (ATP): EAO82_18890.

Further reactions:
  Acetyl-CoA => Malonyl-CoA. ATP + Acetyl-CoA + HCO3- <=> ADP + Orthophosphate + Malonyl-CoA (R00742, EC 6.4.1.2). Catalysed by acetyl-CoA carboxylase, biotin carboxylase subunit: accC (EAO82_17335); acetyl-CoA carboxylase carboxyl transferase subunit alpha: accA (EAO82_06590); acetyl-CoA carboxylase carboxyl transferase subunit beta: EAO82_11565; acetyl-CoA carboxylase biotin carboxyl carrier protein: EAO82_17330.
  3-Hydroxypropionyl-CoA => Propenoyl-CoA. 3-Hydroxypropionyl-CoA <=> Propenoyl-CoA + H2O (R03045, EC 4.2.1.17). Catalysed by 3-hydroxyacyl-CoA dehydrogenase / enoyl-CoA hydratase / 3-hydroxybutyryl-CoA epimerase: EAO82_04795, EAO82_08340; 3-hydroxyacyl-CoA dehydrogenase / enoyl-CoA hydratase / 3-hydroxybutyryl-CoA epimerase / enoyl-CoA isomerase: fadB (EAO82_14185).
  Crotonoyl-CoA <=> (S)-3-Hydroxybutanoyl-CoA. (S)-3-Hydroxybutanoyl-CoA <=> Crotonoyl-CoA + H2O (R03026, EC 4.2.1.17). Catalysed by 3-hydroxyacyl-CoA dehydrogenase / enoyl-CoA hydratase / 3-hydroxybutyryl-CoA epimerase: EAO82_04795, EAO82_08340; 3-hydroxyacyl-CoA dehydrogenase / enoyl-CoA hydratase / 3-hydroxybutyryl-CoA epimerase / enoyl-CoA isomerase: fadB.
  (S)-3-Hydroxybutanoyl-CoA <=> Acetoacetyl-CoA. (S)-3-Hydroxybutanoyl-CoA + NAD+ <=> Acetoacetyl-CoA + NADH + H+ (R01975, EC 1.1.1.35). Catalysed by 3-hydroxyacyl-CoA dehydrogenase / enoyl-CoA hydratase / 3-hydroxybutyryl-CoA epimerase: EAO82_04795, EAO82_08340; 3-hydroxyacyl-CoA dehydrogenase / enoyl-CoA hydratase / 3-hydroxybutyryl-CoA epimerase / enoyl-CoA isomerase: fadB; 3-hydroxyacyl-CoA dehydrogenase: EAO82_02700.
  Acetoacetyl-CoA <=> Acetyl-CoA. 2 Acetyl-CoA <=> CoA + Acetoacetyl-CoA (R00238, EC 2.3.1.9). Catalysed by acetyl-CoA C-acetyltransferase: EAO82_04800, EAO82_04830, EAO82_08335, EAO82_08930, EAO82_16000, EAO82_18655.
  Pyruvate => Phosphoenolpyruvate. ATP + Pyruvate + H2O <=> AMP + Phosphoenolpyruvate + Orthophosphate (R00199, EC 2.7.9.2). Catalysed by pyruvate, water dikinase: EAO82_13035.
  (R)-3-Hydroxybutanoyl-CoA <=> Crotonoyl-CoA. (R)-3-Hydroxybutanoyl-CoA <=> Crotonoyl-CoA + H2O (R03027, EC 4.2.1.55). Catalysed by 3-hydroxybutyryl-CoA dehydratase: EAO82_11760.
  Pyruvate => Oxaloacetate. ATP + Pyruvate + HCO3- <=> ADP + Orthophosphate + Oxaloacetate (R00344, EC 6.4.1.1). Catalysed by pyruvate carboxylase subunit A: EAO82_02235; pyruvate carboxylase subunit B: oadA (EAO82_02230).
  D-Fructose 6-phosphate => D-Fructose 1,6-bisphosphate. ATP + D-Fructose 6-phosphate <=> ADP + D-Fructose 1,6-bisphosphate (R00756, EC 2.7.1.11). Catalysed by ATP-dependent phosphofructokinase / diphosphate-dependent phosphofructokinase: EAO82_17275.
  Hydrogen peroxide => Oxygen. 2 Hydrogen peroxide <=> Oxygen + 2 H2O (R00009, EC 1.11.1.6). Catalysed by catalase: EAO82_04710, EAO82_06185.
  Glycine => L-Serine. 5,10-Methylenetetrahydrofolate + Glycine + H2O <=> Tetrahydrofolate + L-Serine (R00945, EC 2.1.2.1). Catalysed by glycine hydroxymethyltransferase: EAO82_17785.
  Hydroxypyruvate => D-Glycerate. D-Glycerate + NAD+ <=> Hydroxypyruvate + NADH + H+ (R01388, EC 1.1.1.29). Catalysed by glycerate dehydrogenase: EAO82_05205.
  Acetate => Acetyl-CoA. ATP + Acetate + CoA <=> AMP + Diphosphate + Acetyl-CoA (R00235, EC 6.2.1.1). Catalysed by acetyl-CoA synthetase: acs (EAO82_04835).
  10-Formyltetrahydrofolate => 5,10-Methenyltetrahydrofolate. 5,10-Methenyltetrahydrofolate + H2O <=> 10-Formyltetrahydrofolate + H+ (R01655, EC 3.5.4.9). Catalysed by methylenetetrahydrofolate dehydrogenase (NADP+) / methenyltetrahydrofolate cyclohydrolase: folD (EAO82_14650).
  5,10-Methenyltetrahydrofolate => 5,10-Methylenetetrahydrofolate. 5,10-Methylenetetrahydrofolate + NADP+ <=> 5,10-Methenyltetrahydrofolate + NADPH (R01220, EC 1.5.1.5). Catalysed by methylenetetrahydrofolate dehydrogenase (NADP+) / methenyltetrahydrofolate cyclohydrolase: folD.
  5,10-Methylenetetrahydrofolate => 5-Methyltetrahydrofolate. 5-Methyltetrahydrofolate + NAD+ <=> 5,10-Methylenetetrahydrofolate + NADH + H+ (R07168, EC 1.5.1.54). Catalysed by methylenetetrahydrofolate reductase (NADH): metF (EAO82_19460).
  3-Oxopropanoate => Acetyl-CoA. 3-Oxopropanoate + CoA + NAD+ <=> Acetyl-CoA + CO2 + NADH + H+ (R00705, EC 1.2.1.18, 1.2.1.27). Catalysed by malonate-semialdehyde dehydrogenase (acetylating) / methylmalonate-semialdehyde dehydrogenase: mmsA (EAO82_00120).
  3-Oxopropanoate => Acetyl-CoA. 3-Oxopropanoate + CoA + NADP+ <=> Acetyl-CoA + CO2 + NADPH + H+ (R00706, EC 1.2.1.18). Catalysed by malonate-semialdehyde dehydrogenase (acetylating) / methylmalonate-semialdehyde dehydrogenase: mmsA.
  (S)-Malate <=> Pyruvate + CO2. (S)-Malate + NADP+ <=> Pyruvate + CO2 + NADPH + H+ (R00216, EC 1.1.1.40). Catalysed by malate dehydrogenase (oxaloacetate-decarboxylating)(NADP+): EAO82_03310.
  D-Ribose 5-phosphate <=> 5-Phospho-alpha-D-ribose 1-diphosphate. ATP + D-Ribose 5-phosphate <=> AMP + 5-Phospho-alpha-D-ribose 1-diphosphate (R01049, EC 2.7.6.1). Catalysed by ribose-phosphate pyrophosphokinase: EAO82_05085.
  Pyruvate => Acetyl-CoA. Pyruvate + CoA + NAD+ <=> Acetyl-CoA + CO2 + NADH + H+ (R00209, EC 1.2.1.104). Catalysed by pyruvate dehydrogenase E1 component: aceE (EAO82_17725); dihydrolipoyl dehydrogenase: lpdA; pyruvate dehydrogenase E2 component (dihydrolipoyllysine-residue acetyltransferase): aceF (EAO82_17730).
  (S)-3-Hydroxybutanoyl-CoA <=> Acetoacetyl-CoA. (S)-3-Hydroxybutanoyl-CoA + NADP+ <=> Acetoacetyl-CoA + NADPH + H+ (R01976, EC 1.1.1.157). Catalysed by 3-hydroxybutyryl-CoA dehydrogenase: EAO82_00655, EAO82_02735, EAO82_09275.
  2-Oxoglutarate => Succinyl-CoA. 2-Oxoglutarate + CoA + NAD+ <=> Succinyl-CoA + CO2 + NADH + H+ (R08549, EC 1.2.1.105). Catalysed by 2-oxoglutarate dehydrogenase E1 component: EAO82_10770; dihydrolipoyl dehydrogenase: lpdA; 2-oxoglutarate dehydrogenase E2 component (dihydrolipoamide succinyltransferase): odhB.
  alpha-D-Glucose 6-phosphate <=> beta-D-Fructose 6-phosphate (R02740, EC 5.3.1.9). Catalysed by glucose-6-phosphate isomerase: EAO82_15795.
  L-Serine => Ammonia + Pyruvate. L-Serine <=> Pyruvate + Ammonia (R00220, EC 4.3.1.17, 4.3.1.19). Catalysed by L-serine dehydratase: EAO82_14340; threonine dehydratase: EAO82_00850, ilvA (EAO82_19215), ilvA (EAO82_20065).
  Ammonia => Carbamoyl phosphate. ATP + Ammonia + HCO3- <=> ADP + Carbamoyl phosphate + H2O (R00150, EC 2.7.2.2). Catalysed by carbamate kinase: arcC (EAO82_06225).
  Formaldehyde => Formate. S-Formylglutathione + H2O <=> Formate + Glutathione (R00527, EC 3.1.2.12). Catalysed by S-formylglutathione hydrolase: fghA (EAO82_16520).
  Formaldehyde => Formate. S-(Hydroxymethyl)glutathione + NAD+ <=> S-Formylglutathione + NADH + H+ (R06983, EC 1.1.1.284). Catalysed by S-(hydroxymethyl)glutathione dehydrogenase / alcohol dehydrogenase: EAO82_04310, EAO82_16525.
  Formamide => Formate + Ammonia. Formamide + H2O <=> Formate + Ammonia (R00524, EC 3.5.1.49). Catalysed by formamidase: EAO82_03335.

Modules complete in this genome:
  Serine biosynthesis, glycerate-3P => serine (M00020)
  Cysteine biosynthesis, serine => cysteine (M00021)
  Citrate cycle, first carbon oxidation, oxaloacetate => 2-oxoglutarate (M00010)
  Citrate cycle, second carbon oxidation, 2-oxoglutarate => oxaloacetate (M00011)
  Glycolysis, core module involving three-carbon compounds (M00002)
  PRPP biosynthesis, ribose-5P => PRPP (M00005)
  Pentose phosphate pathway, non-oxidative phase, fructose-6P => ribose-5P (M00007)
  Entner-Doudoroff pathway, glucose-6P => glyceraldehyde-3P + pyruvate (M00008)
  Citrate cycle (TCA cycle, Krebs cycle) (M00009)
  Glycine cleavage system (M00621)
  Phosphate acetyltransferase-acetate kinase pathway, acetyl-CoA => acetate (M00579)
  Pyruvate oxidation, pyruvate => acetyl-CoA (M00307)
  Methylcitrate cycle (M00982)
